AGORA2 Escherichia coli KTE153: Vitamin A metabolism
Organism: Escherichia coli KTE153
4 reactions and 14 genes.

- NAD+ + All-trans-Retinol <-> H+ + NADH + All-trans-Retinal in the cytosol. Retinol Dehydrogenase (All-Trans) (EC 1.1.1.1, 1.1.1.105), encoded by WKA_RS01135 or WP_000737369.1 or WKA_RS04965 or WKA_RS03260 or WKA_RS15325 or WP_001620277.1 or WKA_RS19205 or WKA_RS20790 or WP_001528388.1 or WKA_RS16330.
- All-trans-Retinol <-> 11-cis-retinol in the cytosol. Retinol Isomerase (11-Cis) (EC 5.2.1.7), encoded by WP_001216325.1.
- Palmitoyl-CoA (n-C16:0CoA) + 11-cis-retinol <-> 11-Cis-Retinyl-Palmitate + CoA in the cytosol. Long-Chain-Alcohol O-Fatty-Acyltransferase (EC 2.3.1.75, 2.3.1.76, 2.3.1.135), encoded by WP_000584522.1 or WP_000086709.1 or WKA_RS11205.
- Acyl coenzyme A + All-trans-Retinol <-> Retinyl Ester + CoA + H+ in the cytosol. Acyl-CoA:retinol O-acyltransferase, encoded by WP_000584522.1 or WP_000086709.1 or WKA_RS11205.

Genes: WP_000584522.1, WP_000086709.1, WKA_RS11205, WKA_RS01135, WP_000737369.1, WKA_RS04965, WKA_RS03260, WKA_RS15325, WP_001620277.1, WKA_RS19205, WKA_RS20790, WP_001528388.1, WKA_RS16330, WP_001216325.1